ethanolamine utilization in an organism or community that the file does not name
Subsystem of MAGs_co_5657 (ParkinsonLab/ChickenGIT_modeling), a genome-scale metabolic model of an organism or community that the file does not name. It holds 19 reactions and 4 genes.

- Phosphate + Acetyl-CoA <=> CoA + Acetylphosphate in the cytosol. acetyl-CoA:phosphate acetyltransferase (EC 2.3.1.8), encoded by MAGs_co_5657_fna1_259932_258937. KEGG R00230; MetaNetX MNXR103319.
- ATP + Acetate <=> ADP + Acetylphosphate in the cytosol. ATP:acetate phosphotransferase (EC 2.7.2.1), encoded by MAGs_co_5657_fna1_258903_257734 or MAGs_co_5657_fna5_96121_97293. KEGG R00315; MetaNetX MNXR95269.
- NAD + Ethanol <=> H+ + NADH + Acetaldehyde in the cytosol. Ethanol:NAD+ oxidoreductase (EC 1.1.1.1), encoded by MAGs_co_5657_fna12_348_1598. KEGG R00754; MetaNetX MNXR95725.
- NAD + Glycerol <=> H+ + NADH + D-Glyceraldehyde in the cytosol. Glycerol:NAD+ oxidoreductase (EC 1.1.1.1), encoded by MAGs_co_5657_fna12_348_1598. KEGG R01036; MetaNetX MNXR95709.
- NAD + Retinol <=> H+ + NADH + Retinal in the cytosol. Retinol:NAD+ oxidoreductase (EC 1.1.1.1), encoded by MAGs_co_5657_fna12_348_1598. KEGG R02124; MetaNetX MNXR103439.
- H+ + NADH + Propanal <=> NAD + Optal in the cytosol. Propane-1,3-diol:NAD+ 1-oxidoreductase (EC 1.1.1.1), encoded by MAGs_co_5657_fna12_348_1598. KEGG R02377; MetaNetX MNXR95727.
- NAD + 2-phenylethanol <=> H+ + NADH + alpha-Tolualdehyde in the cytosol. Phenylethylalcohol:NAD+ oxidoreductase (EC 1.1.1.1), encoded by MAGs_co_5657_fna12_348_1598. KEGG R02611; MetaNetX MNXR95722.
- NAD + Tyrosol <=> H+ + NADH + 4-Hydroxyphenylacetaldehyde in the cytosol. 4-Hydroxyphenylethanol:NAD+ oxidoreductase (EC 1.1.1.1), encoded by MAGs_co_5657_fna12_348_1598. KEGG R04304; MetaNetX MNXR108795.
- NAD + 5beta-Cholestane-3alpha,7alpha,26-triol <=> H+ + NADH + 3alpha,7alpha-Dihydroxy-5beta-cholestan-26-al in the cytosol. rxn03282 (EC 1.1.1.1), encoded by MAGs_co_5657_fna12_348_1598. KEGG R04805; MetaNetX MNXR109129.
- NAD + 3,4-Dihydroxyphenylethyleneglycol <=> H+ + NADH + 3,4-Dihydroxymandelaldehyde in the cytosol. 3,4-Dihydroxyphenylethyleneglycol:NAD+ oxidoreductase (EC 1.1.1.1), encoded by MAGs_co_5657_fna12_348_1598. KEGG R04880; MetaNetX MNXR94833.
- NAD + Isoamyl alcohol <=> H+ + NADH + 3-Methylbutanal in the cytosol. 3-Methylbutanol:NAD(P) oxidoreductase (EC 1.1.1.1), encoded by MAGs_co_5657_fna12_348_1598. MetaNetX MNXR95720.
- NAD + 1-Naphthalenemethanol <=> H+ + NADH + 1-Naphthaldehyde in the cytosol. 1-hydroxymethylnaphthalene:NAD+ oxidoreductase (EC 1.1.1.1), encoded by MAGs_co_5657_fna12_348_1598. KEGG R06917; MetaNetX MNXR110642.
- NAD + (2-Naphthyl)methanol <=> H+ + NADH + 2-Naphthaldehyde in the cytosol. (2-naphthyl)methanol:NAD+ oxidoreductase (EC 1.1.1.1), encoded by MAGs_co_5657_fna12_348_1598. KEGG R06927; MetaNetX MNXR110652.
- H+ + NADH + Chloral hydrate => H2O + NAD + Trichloroethanol in the cytosol. Trichloroethanol:NAD+ oxidoreductase (EC 1.1.1.1), encoded by MAGs_co_5657_fna12_348_1598. KEGG R07105; MetaNetX MNXR110813.
- H+ + NADH + Aldophosphamide <=> NAD + Alcophosphamide in the cytosol. alcophosphamide:NAD+ oxidoreductase (EC 1.1.1.1), encoded by MAGs_co_5657_fna12_348_1598. KEGG R08281; MetaNetX MNXR111836.
- NAD + 2-Phenyl-1,3-propanediol monocarbamate <=> H+ + NADH + 3-Carbamoyl-2-phenylpropionaldehyde in the cytosol. 2-phenyl-1,3-propanediol monocarbamate:NAD+ oxidoreductase (EC 1.1.1.1), encoded by MAGs_co_5657_fna12_348_1598. KEGG R08306; MetaNetX MNXR111858.
- NAD + 4-Hydroxy-5-phenyltetrahydro-1,3-oxazin-2-one <=> H+ + NADH + 5-Phenyl-1,3-oxazinane-2,4-dione in the cytosol. 4-hydroxy-5-phenyltetrahydro-1,3-oxazin-2-one:NAD+ oxidoreductase (EC 1.1.1.1), encoded by MAGs_co_5657_fna12_348_1598. KEGG R08310; MetaNetX MNXR111862.
- NAD + trans-3-Chloro-2-propene-1-ol <=> H+ + NADH + 3-Chloroallyl aldehyde in the cytosol. trans-3-Chloro-2-propene-1-ol:NAD+ oxidoreductase (EC 1.1.1.1), encoded by MAGs_co_5657_fna12_348_1598. KEGG R05233; MetaNetX MNXR109409.
- NAD + cis-3-Chloro-2-propene-1-ol <=> H+ + NADH + cis-3-Chloroallyl aldehyde in the cytosol. cis-3-Chloro-2-propene-1-ol:NAD+ oxidoreductase (EC 1.1.1.1), encoded by MAGs_co_5657_fna12_348_1598. KEGG R05234; MetaNetX MNXR109410.